SRR9205538.asm1 (Gibbons-Lab/2021_microbiome_course_data): Cofactor and Prosthetic Group Metabolism
Organism: an organism or community that the file does not name
16 reactions and 19 genes.
The model file names no subsystems; reactions are grouped by the subsystem or pathway that their identifiers have in BiGG, VMH, KEGG or MetaCyc, so a group may be only a fragment of its pathway.

1. GTP cyclohydrolase II (GTPCII_1)
   GTP + 3 H2O -> 2 5 Diamino 6 hydroxy 4 5 phosphoribosylamino pyrimidine + Formate + 2 H+ + Diphosphate  (cytosol)
   Genes: k141_63_144

2. ATP:GTP 3'-diphosphotransferase (GTPDPK_1), EC 2.7.6.5
   ATP + GTP -> AMP + Guanosine 3'-diphosphate 5'-triphosphate + H+  (cytosol)
   Genes: k141_63_195

3. Nicotinamide ribonucleotide phosphohydrolase (NMNHYD_1)
   H2O + NMN -> Phosphate + N Ribosylnicotinamide  (cytosol)
   Genes: k141_57_345

4. Purine-nucleoside phosphorylase (PNP_1)
   Phosphate + N Ribosylnicotinamide <-> Nicotinamide + Alpha-D-Ribose 1-phosphate + H+  (cytosol)
   Genes: k141_63_23

5. Nucleotide phosphatase (NP1_1)
   Nicotinate D-ribonucleoside + Phosphate <-> Nicotinate + Alpha-D-Ribose 1-phosphate + H+  (cytosol)
   Genes: k141_63_23

6. Pantothenate synthase (PANTS_1)
   Beta-Alanine + ATP + (R)-Pantoate -> AMP + (R)-Pantothenate + Diphosphate + H+  (cytosol)
   Genes: k141_49_131

7. Phosphopantothenate-cysteine ligase (PPNCL2_1)
   D-4'-Phosphopantothenate + CTP + L-Cysteine -> N-((R)-4-Phosphopantothenoyl)-L-cysteine + CMP + Diphosphate + H+  (cytosol)
   Genes: k141_57_394

8. Riboflavin synthase (RBFSa_1)
   4-(1-D-Ribitylamino)-5-aminouracil + 3,4-dihydroxy-2-butanone 4-phosphate -> 6,7-Dimethyl-8-(1-D-ribityl)lumazine + 2 H2O + Phosphate  (cytosol)
   Genes: k141_57_307

9. Staphyloferrin A Mediated Iron Acquisition (SMIA1)
   Fe2+ + Staphyloferrin A <-> Iron bound extracellular staphyloferrin A  (extracellular space)
   Genes: k141_57_355

10. Staphyloferrin B Mediated Iron Acquisition (SMIB1)
   Fe2+ + Staphyloferrin B <-> Iron bound extracellular staphyloferrin B  (extracellular space)
   Genes: k141_57_355

11. Superoxide dismutase (SPODM_1)
   2 Superoxide anion + 2 H+ -> Hydrogen peroxide + O2  (cytosol)
   Genes: k141_57_437

12. Hydrogen peroxide reductase (thioredoxin) (THIORDXi), EC 1.11.1.15, 1.11.1.16
   Hydrogen peroxide + Reduced thioredoxin -> 2 H2O + Oxidized thioredoxin  (cytosol)
   Genes: k141_57_121 or k141_63_152 or k141_63_36 or (k141_27_197 and k141_57_121) or (k141_57_121 and k141_63_36) or (k141_63_152 and k141_63_36) or (k141_63_192 and k141_63_36) or (k141_57_120 and k141_57_121 and k141_63_36)

13. Thiamine diphosphokinase (TMDPK_1)
   ATP + Thiamin -> AMP + Thiamine diphosphate + H+  (cytosol)

14. Glycine-cleavage complex (GCCa_1)
   GcvH N6-(lipoyl)lysine + Glycine + H+ -> CO2 + S-Aminomethyldihydrolipoylprotein (gcvH)  (cytosol)
   Genes: k141_57_343 and k141_57_404

15. Glycine cleavage complex (GCCb_1)
   S-Aminomethyldihydrolipoylprotein (gcvH) + 5,6,7,8-Tetrahydrofolate -> Dihydrolipolprotein (gcvH) + 5,10-Methylenetetrahydrofolate + Ammonium  (cytosol)
   Genes: k141_35_208 and k141_57_404

16. Glycine-cleavage complex (GCCc_1)
   Dihydrolipolprotein (gcvH) + NAD+ <-> GcvH N6-(lipoyl)lysine + H+ + NADH  (cytosol)
   Genes: k141_57_404 and k141_63_171

Genes: k141_57_343, k141_57_404, k141_35_208, k141_63_171, k141_63_144, k141_63_195, k141_57_345, k141_63_23, k141_49_131, k141_57_394, k141_57_307, k141_57_355, k141_57_437, k141_57_121, k141_63_152, k141_63_36, k141_27_197, k141_63_192, k141_57_120